One subsystem of Ochrobactrum_SEED_model (davidarturolr/BCOM4102), a genome-scale metabolic model of an organism or community that the file does not name: 11 reactions and 7 genes.
The model file names no subsystems; reactions are grouped by the subsystem or pathway that their identifiers have in BiGG, VMH, KEGG or MetaCyc, so a group may be only a fragment of its pathway.

1. 2 amino 4 hydroxy 6 D erythro 1 2 3 trihydroxypropyl 7 8 dihydropteridine glycolaldehyde lyase, EC 4.1.2.25
   Dihydroneopterin ⇌ Glycolaldehyde + 6-hydroxymethyl dihydropterin  (cytosol_0)
   Genes: fig|6666666.757262.peg.1485

2. ATP 2 amino 4 hydroxy 6 hydroxymethyl 7 8 dihydropteridine 6 pyrophosphotransferase, EC 2.7.6.3
   ATP + 6-hydroxymethyl dihydropterin ⇌ AMP + H+ + 2-Amino-4-hydroxy-6-hydroxymethyl-7-8-dihydropteridinediphosphate  (cytosol_0)
   Genes: fig|6666666.757262.peg.1484

3. 2 amino 4 hydroxy 6 hydroxymethyl 7 8 dihydropteridine diphosphate 4 aminobenzoate 2 amino 4 hydroxydihydropteridine 6 methenyltransferase, EC 2.5.1.15
   ABEE + 2-Amino-4-hydroxy-6-hydroxymethyl-7-8-dihydropteridinediphosphate → PPi + H+ + Dihydropteroate  (cytosol_0)
   Genes: fig|6666666.757262.peg.1486 or fig|6666666.757262.peg.356

4. 2 amino 4 hydroxy 6 hydroxymethyl 7 8 dihydropteridine 4 aminobenzoate 2 amino 4 hydroxydihydropteridine 6 methenyltransferase, EC 2.5.1.15
   ABEE + 6-hydroxymethyl dihydropterin ⇌ H2O + Dihydropteroate  (cytosol_0)
   Genes: fig|6666666.757262.peg.1486 or fig|6666666.757262.peg.356

5. 7,8-dihydropteroate:L-glutamate ligase (ADP-forming), EC 6.3.2.12, 6.3.2.17
   ATP + L-Glutamate + Dihydropteroate → ADP + Phosphate + H+ + Dihydrofolate  (cytosol_0)
   Genes: fig|6666666.757262.peg.227 and fig|6666666.757262.peg.227

6. chorismate:L-glutamine aminotransferase, EC 2.6.1.85
   L-Glutamine + Chorismate ⇌ L-Glutamate + ADC  (cytosol_0)
   Genes: fig|6666666.757262.peg.1981

7. Tetrahydrofolate:L-glutamate gamma-ligase (ADP-forming), EC 6.3.2.17
   ATP + L-Glutamate + Tetrahydrofolate → ADP + Phosphate + H+ + THF-L-glutamate  (cytosol_0)
   Genes: fig|6666666.757262.peg.227 and fig|6666666.757262.peg.227

8. GTP 8 9 hydrolase, EC 3.5.4.16
   H2O + GTP → Formamidopyrimidine nucleoside triphosphate  (cytosol_0)
   Genes: fig|6666666.757262.peg.1413

9. formamidopyrimidine nucleoside triphosphate amidohydrolase, EC 3.5.4.16
   H2O + Formamidopyrimidine nucleoside triphosphate ⇌ Formate + H+ + 2,5-Diaminopyrimidine nucleoside triphosphate  (cytosol_0)
   Genes: fig|6666666.757262.peg.1413

10. 2 5 Diaminopyrimidine nucleoside triphosphate mutase, EC 3.5.4.16
   2,5-Diaminopyrimidine nucleoside triphosphate ⇌ 2,5-Diamino-6-(5'-triphosphoryl-3',4'-trihydroxy-2'-oxopentyl)- amino-4-oxopyrimidine  (cytosol_0)
   Genes: fig|6666666.757262.peg.1413

11. 2 Amino 4 hydroxy 6 erythro 1 2 3 trihydroxypropyl dihydropteridine triphosphate hydrolase, EC 3.5.4.16
   2,5-Diamino-6-(5'-triphosphoryl-3',4'-trihydroxy-2'-oxopentyl)- amino-4-oxopyrimidine → H2O + 7,8-Dihydroneopterin 3'-triphosphate  (cytosol_0)
   Genes: fig|6666666.757262.peg.1413

Genes: fig|6666666.757262.peg.1486, fig|6666666.757262.peg.356, fig|6666666.757262.peg.1485, fig|6666666.757262.peg.1413, fig|6666666.757262.peg.1484, fig|6666666.757262.peg.1981, fig|6666666.757262.peg.227

Subsystem: Folate biosynthesis